Reactions with no subsystem in an organism or community that the file does not name (part 45 of 106)
Subsystem of modelKMX_SOD (edkerk/pcSecYeastSpecies), a genome-scale metabolic model of an organism or community that the file does not name. It holds 17127 reactions and 738 genes.

9409. Mach_Ribosome_Assembly_Factors_complex_formation
   KLMA 20459 folding [cytoplasm] + KLMA 80367 folding [cytoplasm] + KLMA 60146 folding [cytoplasm] + KLMA 40422 folding [nucleus] + KLMA 40274 folding [cytoplasm] + KLMA 40503 folding [nucleus] + KLMA 20508 folding [nucleus] + KLMA 30479 folding [nucleus] + KLMA 40579 folding [nucleus] + KLMA 50356 folding [nucleus] + KLMA 10349 folding [nucleus] + KLMA 80126 folding [nucleus] + KLMA 80030 folding [nucleus] + KLMA 50424 folding [nucleus] + KLMA 40522 folding [nucleus] + KLMA 60122 folding [nucleus] + KLMA 50085 folding [nucleus] + KLMA 20147 folding [nucleus] + KLMA 20662 folding [nucleus] + KLMA 20126 folding [nucleus] + KLMA 20159 folding [nucleus] + KLMA 40228 folding [nucleus] + KLMA 10719 folding [cytoplasm] + KLMA 60153 folding [nucleus] + KLMA 10595 folding [cytoplasm] + KLMA 30549 folding [nucleus] + KLMA 50466 folding [cytoplasm] + KLMA 50616 folding [cytoplasm] + KLMA 70449 folding [nucleus] + KLMA 10031 folding [nucleus] + KLMA 30222 folding [nucleus] + KLMA 10721 folding [nucleus] + KLMA 30507 folding [nucleus] + KLMA 50208 folding [nucleus] + KLMA 50186 folding [nucleus] + KLMA 30219 folding [cytoplasm] + KLMA 10334 folding [nucleus] + KLMA 70238 folding [nucleus] + KLMA 70197 folding [nucleus] + KLMA 20128 folding [nucleus] + KLMA 30083 folding [nucleus] + KLMA 70290 folding [nucleus] + KLMA 10063 folding [nucleus] + KLMA 50291 folding [nucleus] + KLMA 10302 folding [nucleus] + KLMA 30548 folding [nucleus] + KLMA 30656 folding [nucleus] + KLMA 70284 folding [nucleus] + KLMA 60172 folding [nucleus] + KLMA 40328 folding [nucleus] + KLMA 60197 folding [nucleus] + KLMA 10418 folding [nucleus] + KLMA 40243 folding [nucleus] + KLMA 30307 folding [nucleus] + KLMA 10503 folding [cytoplasm] + KLMA 20482 folding [cytoplasm] + KLMA 80081 folding [cytoplasm] + KLMA 20437 folding [nucleus] + KLMA 40500 folding [nucleus] + KLMA 20760 folding [cytoplasm] + KLMA 20302 folding [nucleus] + KLMA 50072 folding [cytoplasm] + KLMA 70070 folding [cytoplasm] + KLMA 10262 folding [nucleus] + KLMA 20373 folding [nucleus] + KLMA 70380 folding [nucleus] + KLMA 80194 folding [nucleus] + KLMA 30493 folding [cytoplasm] + KLMA 80272 folding [nucleus] + KLMA 40619 folding [nucleus] + KLMA 80023 folding [nucleus] + KLMA 50378 folding [nucleus] + KLMA 30382 folding [nucleus] + KLMA 70414 folding [nucleus] + KLMA 20233 folding [nucleus] + KLMA 70417 folding [nucleus] + KLMA 20630 folding [nucleus] + KLMA 50445 folding [nucleus] + KLMA 20738 folding [nucleus] + KLMA 20320 folding [nucleus] + KLMA 50311 folding [nucleus] + KLMA 20192 folding [nucleus] + KLMA 60396 folding [nucleus] + KLMA 80170 folding [nucleus] + KLMA 40431 folding [nucleus] + KLMA 50385 folding [nucleus] + KLMA 60232 folding [nucleus] + KLMA 70235 folding [nucleus] + KLMA 20359 folding [nucleus] + KLMA 10199 folding [cytoplasm] + KLMA 40012 folding [nucleus] + KLMA 10791 folding [nucleus] + KLMA 70282 folding [nucleus] + KLMA 20683 folding [nucleus] + KLMA 50045 folding [nucleus] + KLMA 40432 folding [cytoplasm] + KLMA 40546 folding [nucleus] + KLMA 10275 folding [cytoplasm] + KLMA 20810 folding [cytoplasm] + KLMA 50057 folding [nucleus] + KLMA 40530 folding [cytoplasm] + KLMA 30060 folding [cytoplasm] + KLMA 50430 folding [nucleus] + KLMA 20682 folding [nucleus] + KLMA 30457 folding [cytoplasm] + KLMA 40168 folding [nucleus] + KLMA 30393 folding [nucleus] + KLMA 70362 folding [nucleus] + KLMA 50119 folding [nucleus] + KLMA 40369 folding [nucleus] + KLMA 70419 folding [cytoplasm] + KLMA 20409 folding [cytoplasm] + KLMA 70445 folding [nucleus] + KLMA 70415 folding [nucleus] + KLMA 10022 folding [nucleus] + KLMA 50618 folding [cytoplasm] + KLMA 20739 folding [nucleus] + KLMA 30190 folding [nucleus] + KLMA 40375 folding [nucleus] + KLMA 60062 folding [nucleus] + KLMA 20693 folding [nucleus] + KLMA 10484 folding [nucleus] + KLMA 70047 folding [nucleus] + KLMA 40444 folding [cytoplasm] + KLMA 10526 folding [cytoplasm] + KLMA 40011 folding [nucleus] + KLMA 80399 folding [nucleus] + KLMA 40302 folding [nucleus] + KLMA 20411 folding [nucleus] + KLMA 10085 folding [nucleus] + KLMA 40072 folding [nucleus] + KLMA 10388 folding [nucleus] + KLMA 30229 folding [nucleus] + KLMA 50487 folding [nucleus] + KLMA 60179 folding [nucleus] + KLMA 10209 folding [nucleus] + KLMA 40430 folding [nucleus] + KLMA 20139 folding [nucleus] + KLMA 20398 folding [nucleus] + KLMA 30511 folding [nucleus] + KLMA 60235 folding [cytoplasm] + KLMA 60277 folding [nucleus] + KLMA 10694 folding [cytoplasm] + KLMA 50146 folding [cytoplasm] + KLMA 30262 folding [cytoplasm] + KLMA 20525 folding [cytoplasm] + KLMA 40251 folding [nucleus] + KLMA 20051 folding [nucleus] + KLMA 20478 folding [nucleus] + KLMA 10405 folding [nucleus] + KLMA 70039 folding [nucleus] + KLMA 60136 folding [nucleus] + KLMA 40555 folding [nucleus] + KLMA 20173 folding [nucleus] + KLMA 60025 folding [cytoplasm] + KLMA 40465 folding [cytoplasm] -> Mach_Ribosome_Assembly_Factors_complex[c] [cytoplasm]

9410. KLMA_10022 Misfolding
   KLMA 10022 folding -> KLMA 10022 misfolding  (nucleus)

9411. KLMA_10022 Misfolding
   KLMA 10022 misfolding -> KLMA 10022 subunit  (nucleus)

9412. KLMA_10031 folding into n
   KLMA 10031 peptide -> KLMA 10031 folding  (nucleus)

9413. KLMA_10031 Misfolding
   KLMA 10031 folding -> KLMA 10031 misfolding  (nucleus)

9414. KLMA_10031 Misfolding
   KLMA 10031 misfolding -> KLMA 10031 subunit  (nucleus)

9415. KLMA 10063 M9 ERAD2B
   KLMA_10063_M9_misf -> KLMA_10063_M9_misf_G1  (endoplasmic reticulum)

9416. KLMA 10063 M9 GPImisfoldII
   KLMA_10063_M9_misf_G3 -> KLMA_10063_M9_misf_G4  (endoplasmic reticulum)

9417. KLMA_10063_M9_Survaliancecplx formation of misfoled protein_Yos9p_Hrd3p_Hrd1p_Usa1p_Der1p
   KLMA_10063_M9_misf_G4 -> KLMA_10063_M9_misf_G5  (endoplasmic reticulum)

9418. KLMA_10063_degradation_misfolding_c
   KLMA 10063 misfolding -> KLMA 10063 subunit  (cytoplasm)

9419. r_KLMA_10063_subunit_degradation
   395 ATP + 395 H2O + KLMA 10063 subunit -> 395 H+ + 395 ADP + 395 phosphate + 6 L-glycine + 22 L-serine + 28 L-glutamate + 18 L-glutamine + 13 L-aspartate + 8 L-alanine + 16 L-asparagine + 15 L-arginine + 10 L-threonine + 4 L-cysteine + 2 L-tryptophan + 11 L-methionine + 32 L-leucine + 24 L-valine + 10 L-isoleucine + 35 L-lysine + 14 L-proline + 11 L-histidine + 18 L-phenylalanine + 8 L-tyrosine  (cytoplasm)

9420. KLMA 10063 M9 cycle accumulation
   KLMA_10063_M9_misf -> KLMA_10063_M9_misf2  (endoplasmic reticulum)

9421. KLMA 10063 M8 GLNG Golgi N linked glycosylation I sec Och1p complex
   2 GDP-alpha-D-mannose[Golgi] + KLMA 10063 M8[Golgi] -> 2 GDP[Golgi] + KLMA 10063 M8 GNG G1[Golgi]  (Golgi)

9422. KLMA 10063 M8 GLNG Golgi N linked glycosylation II sec MPOLI complex
   2 GDP-alpha-D-mannose[Golgi] + KLMA 10063 M8 GNG G1[Golgi] -> 2 GDP[Golgi] + KLMA 10063 M8 GNG G2[Golgi]  (Golgi)

9423. KLMA 10063 M8 GLNG Golgi N linked glycosylation III sec MPoLII complex
   15.6 GDP-alpha-D-mannose[Golgi] + KLMA 10063 M8 GNG G2[Golgi] -> 15.6 GDP[Golgi] + KLMA 10063 M8 GNG G3[Golgi]  (Golgi)

9424. KLMA 10063 M8 GLNG Golgi N linked glycosylation II sec Mnn1p Mnn2p Mnn5p complex
   2 GDP-alpha-D-mannose[Golgi] + KLMA 10063 M8 GNG G3[Golgi] -> 2 GDP[Golgi] + KLMA 10063 M8 GNG G4[Golgi]  (Golgi)

9425. KLMA_10063_M8_GNG_G4 Mature
   KLMA 10063 M8 GNG G4[Golgi] -> KLMA 10063 M8 GNG G4 mature[Golgi]  (Golgi)

9426. KLMA_10085 folding into n
   KLMA 10085 peptide -> KLMA 10085 folding  (nucleus)

9427. KLMA_10085 Misfolding
   KLMA 10085 folding -> KLMA 10085 misfolding  (nucleus)

9428. KLMA_10085 Misfolding
   KLMA 10085 misfolding -> KLMA 10085 subunit  (nucleus)

9429. KLMA_10209 folding into n
   KLMA 10209 peptide -> KLMA 10209 folding  (nucleus)

9430. KLMA_10209 Misfolding
   KLMA 10209 folding -> KLMA 10209 misfolding  (nucleus)

9431. KLMA_10209 Misfolding
   KLMA 10209 misfolding -> KLMA 10209 subunit  (nucleus)

9432. KLMA_10262 folding into n
   KLMA 10262 peptide -> KLMA 10262 folding  (nucleus)

9433. KLMA_10262 Misfolding
   KLMA 10262 folding -> KLMA 10262 misfolding  (nucleus)

9434. KLMA_10262 Misfolding
   KLMA 10262 misfolding -> KLMA 10262 subunit  (nucleus)

9435. KLMA_10302 folding into n
   KLMA 10302 peptide -> KLMA 10302 folding  (nucleus)

9436. KLMA_10302 Misfolding
   KLMA 10302 folding -> KLMA 10302 misfolding  (nucleus)

9437. KLMA_10302 Misfolding
   KLMA 10302 misfolding -> KLMA 10302 subunit  (nucleus)

9438. KLMA_10334 folding into n
   KLMA 10334 peptide -> KLMA 10334 folding  (nucleus)

9439. KLMA_10334 Misfolding
   KLMA 10334 folding -> KLMA 10334 misfolding  (nucleus)

9440. KLMA_10334 Misfolding
   KLMA 10334 misfolding -> KLMA 10334 subunit  (nucleus)

9441. KLMA_10349 folding into n
   KLMA 10349 peptide -> KLMA 10349 folding  (nucleus)

9442. KLMA_10349 Misfolding
   KLMA 10349 folding -> KLMA 10349 misfolding  (nucleus)

9443. KLMA_10349 Misfolding
   KLMA 10349 misfolding -> KLMA 10349 subunit  (nucleus)

9444. KLMA_10388 folding into n
   KLMA 10388 peptide -> KLMA 10388 folding  (nucleus)

9445. KLMA_10388 Misfolding
   KLMA 10388 folding -> KLMA 10388 misfolding  (nucleus)

9446. KLMA_10388 Misfolding
   KLMA 10388 misfolding -> KLMA 10388 subunit  (nucleus)

9447. KLMA_10405 folding into n
   KLMA 10405 peptide -> KLMA 10405 folding  (nucleus)

9448. KLMA_10405 Misfolding
   KLMA 10405 folding -> KLMA 10405 misfolding  (nucleus)

9449. KLMA_10405 Misfolding
   KLMA 10405 misfolding -> KLMA 10405 subunit  (nucleus)

9450. KLMA_10418 folding into n
   KLMA 10418 peptide -> KLMA 10418 folding  (nucleus)

9451. KLMA_10418 Misfolding
   KLMA 10418 folding -> KLMA 10418 misfolding  (nucleus)

9452. KLMA_10418 Misfolding
   KLMA 10418 misfolding -> KLMA 10418 subunit  (nucleus)

9453. KLMA_10484 folding into n
   KLMA 10484 peptide -> KLMA 10484 folding  (nucleus)

9454. KLMA_10484 Misfolding
   KLMA 10484 folding -> KLMA 10484 misfolding  (nucleus)

9455. KLMA_10484 Misfolding
   KLMA 10484 misfolding -> KLMA 10484 subunit  (nucleus)

9456. KLMA_10595_ERAD2B
   KLMA_10595_misf -> KLMA_10595_misf_G1  (endoplasmic reticulum)

9457. KLMA_10595_ER no real function3
   KLMA_10595_misf_G1 -> KLMA_10595_misf_G2  (endoplasmic reticulum)

9458. KLMA_10595_ER no real function4
   KLMA_10595_misf_G2 -> KLMA_10595_misf_G3  (endoplasmic reticulum)

9459. KLMA 10595 GPImisfoldII
   KLMA_10595_misf_G3 -> KLMA_10595_misf_G4  (endoplasmic reticulum)

9460. KLMA_10595_Survaliancecplx formation of misfoled protein_Yos9p_Hrd3p_Hrd1p_Usa1p_Der1p
   KLMA_10595_misf_G4 -> KLMA_10595_misf_G5  (endoplasmic reticulum)

9461. KLMA 10595 ERAD sec Dsk2p Rad23p Uba1p complex
   KLMA 10595 misf G6 -> KLMA 10595 misfolding  (cytoplasm)

9462. KLMA_10595_degradation_misfolding_c
   KLMA 10595 misfolding -> KLMA 10595 subunit  (cytoplasm)

9463. r_KLMA_10595_subunit_degradation
   318 ATP + 318 H2O + KLMA 10595 subunit -> 318 H+ + 318 ADP + 318 phosphate + 19 L-glycine + 17 L-serine + 17 L-glutamate + 14 L-glutamine + 13 L-aspartate + 19 L-alanine + 13 L-asparagine + 13 L-arginine + 20 L-threonine + 5 L-cysteine + 4 L-methionine + 27 L-leucine + 27 L-valine + 12 L-isoleucine + 2 L-lysine + 8 L-proline + 4 L-histidine + 6 L-phenylalanine + 6 L-tyrosine  (cytoplasm)

9464. KLMA_10595_cycle_accumulation
   KLMA_10595_misf -> KLMA_10595_misf2  (endoplasmic reticulum)

9465. KLMA_10595 Mature
   KLMA_10595[Golgi] -> KLMA 10595 mature[Golgi]  (Golgi)

9466. KLMA_10721 folding into n
   KLMA 10721 peptide -> KLMA 10721 folding  (nucleus)

9467. KLMA_10721 Misfolding
   KLMA 10721 folding -> KLMA 10721 misfolding  (nucleus)

9468. KLMA_10721 Misfolding
   KLMA 10721 misfolding -> KLMA 10721 subunit  (nucleus)

9469. KLMA_10791 folding into n
   KLMA 10791 peptide -> KLMA 10791 folding  (nucleus)

9470. KLMA_10791 Misfolding
   KLMA 10791 folding -> KLMA 10791 misfolding  (nucleus)

9471. KLMA_10791 Misfolding
   KLMA 10791 misfolding -> KLMA 10791 subunit  (nucleus)

9472. KLMA_20051 folding into n
   KLMA 20051 peptide -> KLMA 20051 folding  (nucleus)

9473. KLMA_20051 Misfolding
   KLMA 20051 folding -> KLMA 20051 misfolding  (nucleus)

9474. KLMA_20051 Misfolding
   KLMA 20051 misfolding -> KLMA 20051 subunit  (nucleus)

9475. KLMA_20126 folding into n
   KLMA 20126 peptide -> KLMA 20126 folding  (nucleus)

9476. KLMA_20126 Misfolding
   KLMA 20126 folding -> KLMA 20126 misfolding  (nucleus)

9477. KLMA_20126 Misfolding
   KLMA 20126 misfolding -> KLMA 20126 subunit  (nucleus)

9478. KLMA_20128 folding into n
   KLMA 20128 peptide -> KLMA 20128 folding  (nucleus)

9479. KLMA_20128 Misfolding
   KLMA 20128 folding -> KLMA 20128 misfolding  (nucleus)

9480. KLMA_20128 Misfolding
   KLMA 20128 misfolding -> KLMA 20128 subunit  (nucleus)

9481. KLMA_20139 folding into n
   KLMA 20139 peptide -> KLMA 20139 folding  (nucleus)

9482. KLMA_20139 Misfolding
   KLMA 20139 folding -> KLMA 20139 misfolding  (nucleus)

9483. KLMA_20139 Misfolding
   KLMA 20139 misfolding -> KLMA 20139 subunit  (nucleus)

9484. KLMA_20147 folding into n
   KLMA 20147 peptide -> KLMA 20147 folding  (nucleus)

9485. KLMA_20147 Misfolding
   KLMA 20147 folding -> KLMA 20147 misfolding  (nucleus)

9486. KLMA_20147 Misfolding
   KLMA 20147 misfolding -> KLMA 20147 subunit  (nucleus)

9487. KLMA_20159 folding into n
   KLMA 20159 peptide -> KLMA 20159 folding  (nucleus)

9488. KLMA_20159 Misfolding
   KLMA 20159 folding -> KLMA 20159 misfolding  (nucleus)

9489. KLMA_20159 Misfolding
   KLMA 20159 misfolding -> KLMA 20159 subunit  (nucleus)

9490. KLMA_20173 folding into n
   KLMA 20173 peptide -> KLMA 20173 folding  (nucleus)

9491. KLMA_20173 Misfolding
   KLMA 20173 folding -> KLMA 20173 misfolding  (nucleus)

9492. KLMA_20173 Misfolding
   KLMA 20173 misfolding -> KLMA 20173 subunit  (nucleus)

9493. KLMA_20192 folding into n
   KLMA 20192 peptide -> KLMA 20192 folding  (nucleus)

9494. KLMA_20192 Misfolding
   KLMA 20192 folding -> KLMA 20192 misfolding  (nucleus)

9495. KLMA_20192 Misfolding
   KLMA 20192 misfolding -> KLMA 20192 subunit  (nucleus)

9496. KLMA_20233 folding into n
   KLMA 20233 peptide -> KLMA 20233 folding  (nucleus)

9497. KLMA_20233 Misfolding
   KLMA 20233 folding -> KLMA 20233 misfolding  (nucleus)

9498. KLMA_20233 Misfolding
   KLMA 20233 misfolding -> KLMA 20233 subunit  (nucleus)

9499. KLMA_20302 folding into n
   KLMA 20302 peptide -> KLMA 20302 folding  (nucleus)

9500. KLMA_20302 Misfolding
   KLMA 20302 folding -> KLMA 20302 misfolding  (nucleus)

9501. KLMA_20302 Misfolding
   KLMA 20302 misfolding -> KLMA 20302 subunit  (nucleus)

9502. KLMA_20320 folding into n
   KLMA 20320 peptide -> KLMA 20320 folding  (nucleus)

9503. KLMA_20320 Misfolding
   KLMA 20320 folding -> KLMA 20320 misfolding  (nucleus)

9504. KLMA_20320 Misfolding
   KLMA 20320 misfolding -> KLMA 20320 subunit  (nucleus)

9505. KLMA_20359 folding into n
   KLMA 20359 peptide -> KLMA 20359 folding  (nucleus)

9506. KLMA_20359 Misfolding
   KLMA 20359 folding -> KLMA 20359 misfolding  (nucleus)

9507. KLMA_20359 Misfolding
   KLMA 20359 misfolding -> KLMA 20359 subunit  (nucleus)

9508. KLMA_20373 folding into n
   KLMA 20373 peptide -> KLMA 20373 folding  (nucleus)

9509. KLMA_20373 Misfolding
   KLMA 20373 folding -> KLMA 20373 misfolding  (nucleus)

9510. KLMA_20373 Misfolding
   KLMA 20373 misfolding -> KLMA 20373 subunit  (nucleus)

9511. KLMA_20398 folding into n
   KLMA 20398 peptide -> KLMA 20398 folding  (nucleus)

9512. KLMA_20398 Misfolding
   KLMA 20398 folding -> KLMA 20398 misfolding  (nucleus)

9513. KLMA_20398 Misfolding
   KLMA 20398 misfolding -> KLMA 20398 subunit  (nucleus)

9514. KLMA_20411 folding into n
   KLMA 20411 peptide -> KLMA 20411 folding  (nucleus)

9515. KLMA_20411 Misfolding
   KLMA 20411 folding -> KLMA 20411 misfolding  (nucleus)

9516. KLMA_20411 Misfolding
   KLMA 20411 misfolding -> KLMA 20411 subunit  (nucleus)

9517. KLMA_20437 folding into n
   KLMA 20437 peptide -> KLMA 20437 folding  (nucleus)

9518. KLMA_20437 Misfolding
   KLMA 20437 folding -> KLMA 20437 misfolding  (nucleus)

9519. KLMA_20437 Misfolding
   KLMA 20437 misfolding -> KLMA 20437 subunit  (nucleus)

9520. KLMA_20443 folding into n
   KLMA 20443 peptide -> KLMA 20443 folding  (nucleus)

9521. KLMA_20443 Misfolding
   KLMA 20443 folding -> KLMA 20443 misfolding  (nucleus)

9522. KLMA_20443 Misfolding
   KLMA 20443 misfolding -> KLMA 20443 subunit  (nucleus)

9523. KLMA_20478 folding into n
   KLMA 20478 peptide -> KLMA 20478 folding  (nucleus)

9524. KLMA_20478 Misfolding
   KLMA 20478 folding -> KLMA 20478 misfolding  (nucleus)

9525. KLMA_20478 Misfolding
   KLMA 20478 misfolding -> KLMA 20478 subunit  (nucleus)

9526. KLMA_20508 folding into n
   KLMA 20508 peptide -> KLMA 20508 folding  (nucleus)

9527. KLMA_20508 Misfolding
   KLMA 20508 folding -> KLMA 20508 misfolding  (nucleus)

9528. KLMA_20508 Misfolding
   KLMA 20508 misfolding -> KLMA 20508 subunit  (nucleus)

9529. KLMA_20630 folding into n
   KLMA 20630 peptide -> KLMA 20630 folding  (nucleus)

9530. KLMA_20630 Misfolding
   KLMA 20630 folding -> KLMA 20630 misfolding  (nucleus)

9531. KLMA_20630 Misfolding
   KLMA 20630 misfolding -> KLMA 20630 subunit  (nucleus)

9532. KLMA_20662 folding into n
   KLMA 20662 peptide -> KLMA 20662 folding  (nucleus)

9533. KLMA_20662 Misfolding
   KLMA 20662 folding -> KLMA 20662 misfolding  (nucleus)

9534. KLMA_20662 Misfolding
   KLMA 20662 misfolding -> KLMA 20662 subunit  (nucleus)

9535. KLMA_20682 folding into n
   KLMA 20682 peptide -> KLMA 20682 folding  (nucleus)

9536. KLMA_20682 Misfolding
   KLMA 20682 folding -> KLMA 20682 misfolding  (nucleus)

9537. KLMA_20682 Misfolding
   KLMA 20682 misfolding -> KLMA 20682 subunit  (nucleus)

9538. KLMA_20683 folding into n
   KLMA 20683 peptide -> KLMA 20683 folding  (nucleus)

9539. KLMA_20683 Misfolding
   KLMA 20683 folding -> KLMA 20683 misfolding  (nucleus)

9540. KLMA_20683 Misfolding
   KLMA 20683 misfolding -> KLMA 20683 subunit  (nucleus)

9541. KLMA_20693 folding into n
   KLMA 20693 peptide -> KLMA 20693 folding  (nucleus)

9542. KLMA_20693 Misfolding
   KLMA 20693 folding -> KLMA 20693 misfolding  (nucleus)

9543. KLMA_20693 Misfolding
   KLMA 20693 misfolding -> KLMA 20693 subunit  (nucleus)

9544. KLMA_20738 folding into n
   KLMA 20738 peptide -> KLMA 20738 folding  (nucleus)

9545. KLMA_20738 Misfolding
   KLMA 20738 folding -> KLMA 20738 misfolding  (nucleus)

9546. KLMA_20738 Misfolding
   KLMA 20738 misfolding -> KLMA 20738 subunit  (nucleus)

9547. KLMA_20739 folding into n
   KLMA 20739 peptide -> KLMA 20739 folding  (nucleus)

9548. KLMA_20739 Misfolding
   KLMA 20739 folding -> KLMA 20739 misfolding  (nucleus)

9549. KLMA_20739 Misfolding
   KLMA 20739 misfolding -> KLMA 20739 subunit  (nucleus)

9550. KLMA_30083 folding into n
   KLMA 30083 peptide -> KLMA 30083 folding  (nucleus)

9551. KLMA_30083 Misfolding
   KLMA 30083 folding -> KLMA 30083 misfolding  (nucleus)

9552. KLMA_30083 Misfolding
   KLMA 30083 misfolding -> KLMA 30083 subunit  (nucleus)

9553. KLMA 30116 GPI G6 M9 ERAD2B
   KLMA_30116_GPI_G6_M9_misf -> KLMA_30116_GPI_G6_M9_misf_G1  (endoplasmic reticulum)

9554. KLMA_30116_GPI_G6_M9_Survaliancecplx formation of misfoled protein_Yos9p_Hrd3p_Hrd1p_Usa1p_Der1p
   KLMA_30116_GPI_G6_M9_misf_G4 -> KLMA_30116_GPI_G6_M9_misf_G5  (endoplasmic reticulum)

9555. KLMA_30116_degradation_misfolding_c
   KLMA 30116 misfolding -> KLMA 30116 subunit  (cytoplasm)

9556. r_KLMA_30116_subunit_degradation
   257 ATP + 257 H2O + KLMA 30116 subunit -> 257 H+ + 257 ADP + 257 phosphate + 15 L-glycine + 21 L-serine + 7 L-glutamate + 4 L-glutamine + 12 L-aspartate + 15 L-alanine + 10 L-asparagine + 10 L-arginine + 14 L-threonine + 3 L-cysteine + 6 L-tryptophan + 4 L-methionine + 18 L-leucine + 22 L-valine + 10 L-isoleucine + 9 L-lysine + 4 L-proline + 5 L-histidine + 7 L-phenylalanine + 3 L-tyrosine  (cytoplasm)

9557. KLMA 30116 GPI G6 M9 cycle accumulation
   KLMA_30116_GPI_G6_M9_misf -> KLMA_30116_GPI_G6_M9_misf2  (endoplasmic reticulum)

9558. KLMA 30116 GPI G6 M8 GLNG Golgi N linked glycosylation I sec Och1p complex
   GDP-alpha-D-mannose[Golgi] + KLMA 30116 GPI G6 M8[Golgi] -> GDP[Golgi] + KLMA 30116 GPI G6 M8 GNG G1[Golgi]  (Golgi)

9559. KLMA 30116 GPI G6 M8 GLNG Golgi N linked glycosylation II sec MPOLI complex
   GDP-alpha-D-mannose[Golgi] + KLMA 30116 GPI G6 M8 GNG G1[Golgi] -> GDP[Golgi] + KLMA 30116 GPI G6 M8 GNG G2[Golgi]  (Golgi)

9560. KLMA 30116 GPI G6 M8 GLNG Golgi N linked glycosylation III sec MPoLII complex
   7.8 GDP-alpha-D-mannose[Golgi] + KLMA 30116 GPI G6 M8 GNG G2[Golgi] -> 7.8 GDP[Golgi] + KLMA 30116 GPI G6 M8 GNG G3[Golgi]  (Golgi)

9561. KLMA 30116 GPI G6 M8 GLNG Golgi N linked glycosylation II sec Mnn1p Mnn2p Mnn5p complex
   GDP-alpha-D-mannose[Golgi] + KLMA 30116 GPI G6 M8 GNG G3[Golgi] -> GDP[Golgi] + KLMA 30116 GPI G6 M8 GNG G4[Golgi]  (Golgi)

9562. KLMA_30116_GPI_G6_M8_GNG_G4 Mature
   KLMA 30116 GPI G6 M8 GNG G4[Golgi] -> KLMA 30116 GPI G6 M8 GNG G4 mature[Golgi]  (Golgi)

9563. KLMA_30128 folding into n
   KLMA 30128 peptide -> KLMA 30128 folding  (nucleus)

9564. KLMA_30128 Misfolding
   KLMA 30128 folding -> KLMA 30128 misfolding  (nucleus)

9565. KLMA_30128 Misfolding
   KLMA 30128 misfolding -> KLMA 30128 subunit  (nucleus)

9566. KLMA_30190 folding into n
   KLMA 30190 peptide -> KLMA 30190 folding  (nucleus)

9567. KLMA_30190 Misfolding
   KLMA 30190 folding -> KLMA 30190 misfolding  (nucleus)

9568. KLMA_30190 Misfolding
   KLMA 30190 misfolding -> KLMA 30190 subunit  (nucleus)

9569. KLMA_30222 folding into n
   KLMA 30222 peptide -> KLMA 30222 folding  (nucleus)

9570. KLMA_30222 Misfolding
   KLMA 30222 folding -> KLMA 30222 misfolding  (nucleus)

9571. KLMA_30222 Misfolding
   KLMA 30222 misfolding -> KLMA 30222 subunit  (nucleus)

9572. KLMA_30229 folding into n
   KLMA 30229 peptide -> KLMA 30229 folding  (nucleus)

9573. KLMA_30229 Misfolding
   KLMA 30229 folding -> KLMA 30229 misfolding  (nucleus)

9574. KLMA_30229 Misfolding
   KLMA 30229 misfolding -> KLMA 30229 subunit  (nucleus)

9575. KLMA_30307 folding into n
   KLMA 30307 peptide -> KLMA 30307 folding  (nucleus)

9576. KLMA_30307 Misfolding
   KLMA 30307 folding -> KLMA 30307 misfolding  (nucleus)

9577. KLMA_30307 Misfolding
   KLMA 30307 misfolding -> KLMA 30307 subunit  (nucleus)

9578. KLMA_30382 folding into n
   KLMA 30382 peptide -> KLMA 30382 folding  (nucleus)

9579. KLMA_30382 Misfolding
   KLMA 30382 folding -> KLMA 30382 misfolding  (nucleus)

9580. KLMA_30382 Misfolding
   KLMA 30382 misfolding -> KLMA 30382 subunit  (nucleus)

9581. KLMA_30393 folding into n
   KLMA 30393 peptide -> KLMA 30393 folding  (nucleus)

9582. KLMA_30393 Misfolding
   KLMA 30393 folding -> KLMA 30393 misfolding  (nucleus)

9583. KLMA_30393 Misfolding
   KLMA 30393 misfolding -> KLMA 30393 subunit  (nucleus)

9584. KLMA_30479 folding into n
   KLMA 30479 peptide -> KLMA 30479 folding  (nucleus)

9585. KLMA_30479 Misfolding
   KLMA 30479 folding -> KLMA 30479 misfolding  (nucleus)

9586. KLMA_30479 Misfolding
   KLMA 30479 misfolding -> KLMA 30479 subunit  (nucleus)

9587. KLMA_30507 folding into n
   KLMA 30507 peptide -> KLMA 30507 folding  (nucleus)

9588. KLMA_30507 Misfolding
   KLMA 30507 folding -> KLMA 30507 misfolding  (nucleus)

9589. KLMA_30507 Misfolding
   KLMA 30507 misfolding -> KLMA 30507 subunit  (nucleus)

9590. KLMA_30511 folding into n
   KLMA 30511 peptide -> KLMA 30511 folding  (nucleus)

9591. KLMA_30511 Misfolding
   KLMA 30511 folding -> KLMA 30511 misfolding  (nucleus)

9592. KLMA_30511 Misfolding
   KLMA 30511 misfolding -> KLMA 30511 subunit  (nucleus)

9593. KLMA_30548 folding into n
   KLMA 30548 peptide -> KLMA 30548 folding  (nucleus)

9594. KLMA_30548 Misfolding
   KLMA 30548 folding -> KLMA 30548 misfolding  (nucleus)

9595. KLMA_30548 Misfolding
   KLMA 30548 misfolding -> KLMA 30548 subunit  (nucleus)

9596. KLMA_30549 folding into n
   KLMA 30549 peptide -> KLMA 30549 folding  (nucleus)

9597. KLMA_30549 Misfolding
   KLMA 30549 folding -> KLMA 30549 misfolding  (nucleus)

9598. KLMA_30549 Misfolding
   KLMA 30549 misfolding -> KLMA 30549 subunit  (nucleus)

9599. KLMA_30656 folding into n
   KLMA 30656 peptide -> KLMA 30656 folding  (nucleus)

9600. KLMA_30656 Misfolding
   KLMA 30656 folding -> KLMA 30656 misfolding  (nucleus)

9601. KLMA_30656 Misfolding
   KLMA 30656 misfolding -> KLMA 30656 subunit  (nucleus)

9602. KLMA_40011 folding into n
   KLMA 40011 peptide -> KLMA 40011 folding  (nucleus)

9603. KLMA_40011 Misfolding
   KLMA 40011 folding -> KLMA 40011 misfolding  (nucleus)

9604. KLMA_40011 Misfolding
   KLMA 40011 misfolding -> KLMA 40011 subunit  (nucleus)

9605. KLMA_40012 folding into n
   KLMA 40012 peptide -> KLMA 40012 folding  (nucleus)

9606. KLMA_40012 Misfolding
   KLMA 40012 folding -> KLMA 40012 misfolding  (nucleus)

9607. KLMA_40012 Misfolding
   KLMA 40012 misfolding -> KLMA 40012 subunit  (nucleus)

9608. KLMA_40072 folding into n
   KLMA 40072 peptide -> KLMA 40072 folding  (nucleus)

9609. KLMA_40072 Misfolding
   KLMA 40072 folding -> KLMA 40072 misfolding  (nucleus)

9610. KLMA_40072 Misfolding
   KLMA 40072 misfolding -> KLMA 40072 subunit  (nucleus)

9611. KLMA_40168 folding into n
   KLMA 40168 peptide -> KLMA 40168 folding  (nucleus)

9612. KLMA_40168 Misfolding
   KLMA 40168 folding -> KLMA 40168 misfolding  (nucleus)

9613. KLMA_40168 Misfolding
   KLMA 40168 misfolding -> KLMA 40168 subunit  (nucleus)

9614. KLMA_40228 folding into n
   KLMA 40228 peptide -> KLMA 40228 folding  (nucleus)

9615. KLMA_40228 Misfolding
   KLMA 40228 folding -> KLMA 40228 misfolding  (nucleus)

9616. KLMA_40228 Misfolding
   KLMA 40228 misfolding -> KLMA 40228 subunit  (nucleus)

9617. KLMA_40243 folding into n
   KLMA 40243 peptide -> KLMA 40243 folding  (nucleus)

9618. KLMA_40243 Misfolding
   KLMA 40243 folding -> KLMA 40243 misfolding  (nucleus)

9619. KLMA_40243 Misfolding
   KLMA 40243 misfolding -> KLMA 40243 subunit  (nucleus)

9620. KLMA_40251 folding into n
   KLMA 40251 peptide -> KLMA 40251 folding  (nucleus)

9621. KLMA_40251 Misfolding
   KLMA 40251 folding -> KLMA 40251 misfolding  (nucleus)

9622. KLMA_40251 Misfolding
   KLMA 40251 misfolding -> KLMA 40251 subunit  (nucleus)

9623. KLMA_40302 folding into n
   KLMA 40302 peptide -> KLMA 40302 folding  (nucleus)

9624. KLMA_40302 Misfolding
   KLMA 40302 folding -> KLMA 40302 misfolding  (nucleus)

9625. KLMA_40302 Misfolding
   KLMA 40302 misfolding -> KLMA 40302 subunit  (nucleus)

9626. KLMA_40328 folding into n
   KLMA 40328 peptide -> KLMA 40328 folding  (nucleus)

9627. KLMA_40328 Misfolding
   KLMA 40328 folding -> KLMA 40328 misfolding  (nucleus)

9628. KLMA_40328 Misfolding
   KLMA 40328 misfolding -> KLMA 40328 subunit  (nucleus)

9629. KLMA_40369 folding into n
   KLMA 40369 peptide -> KLMA 40369 folding  (nucleus)

9630. KLMA_40369 Misfolding
   KLMA 40369 folding -> KLMA 40369 misfolding  (nucleus)

9631. KLMA_40369 Misfolding
   KLMA 40369 misfolding -> KLMA 40369 subunit  (nucleus)

9632. KLMA_40375 folding into n
   KLMA 40375 peptide -> KLMA 40375 folding  (nucleus)

9633. KLMA_40375 Misfolding
   KLMA 40375 folding -> KLMA 40375 misfolding  (nucleus)

9634. KLMA_40375 Misfolding
   KLMA 40375 misfolding -> KLMA 40375 subunit  (nucleus)

9635. KLMA_40422 folding into n
   KLMA 40422 peptide -> KLMA 40422 folding  (nucleus)

9636. KLMA_40422 Misfolding
   KLMA 40422 folding -> KLMA 40422 misfolding  (nucleus)

9637. KLMA_40422 Misfolding
   KLMA 40422 misfolding -> KLMA 40422 subunit  (nucleus)

9638. KLMA_40430 folding into n
   KLMA 40430 peptide -> KLMA 40430 folding  (nucleus)

9639. KLMA_40430 Misfolding
   KLMA 40430 folding -> KLMA 40430 misfolding  (nucleus)

9640. KLMA_40430 Misfolding
   KLMA 40430 misfolding -> KLMA 40430 subunit  (nucleus)

9641. KLMA_40431 folding into n
   KLMA 40431 peptide -> KLMA 40431 folding  (nucleus)

9642. KLMA_40431 Misfolding
   KLMA 40431 folding -> KLMA 40431 misfolding  (nucleus)

9643. KLMA_40431 Misfolding
   KLMA 40431 misfolding -> KLMA 40431 subunit  (nucleus)

9644. KLMA_40435 folding into n
   KLMA 40435 peptide -> KLMA 40435 folding  (nucleus)

9645. KLMA_40435 Misfolding
   KLMA 40435 folding -> KLMA 40435 misfolding  (nucleus)

9646. KLMA_40435 Misfolding
   KLMA 40435 misfolding -> KLMA 40435 subunit  (nucleus)

9647. KLMA_40500 folding into n
   KLMA 40500 peptide -> KLMA 40500 folding  (nucleus)

9648. KLMA_40500 Misfolding
   KLMA 40500 folding -> KLMA 40500 misfolding  (nucleus)

9649. KLMA_40500 Misfolding
   KLMA 40500 misfolding -> KLMA 40500 subunit  (nucleus)

9650. KLMA_40503 folding into n
   KLMA 40503 peptide -> KLMA 40503 folding  (nucleus)

9651. KLMA_40503 Misfolding
   KLMA 40503 folding -> KLMA 40503 misfolding  (nucleus)

9652. KLMA_40503 Misfolding
   KLMA 40503 misfolding -> KLMA 40503 subunit  (nucleus)

9653. KLMA 40522 OG M1 M9 ERAD2B
   KLMA_40522_OG_M1_M9_misf -> KLMA_40522_OG_M1_M9_misf_G1  (endoplasmic reticulum)

9654. KLMA 40522 OG M1 M9 GPImisfoldII
   KLMA_40522_OG_M1_M9_misf_G3 -> KLMA_40522_OG_M1_M9_misf_G4  (endoplasmic reticulum)

9655. KLMA_40522_OG_M1_M9_Survaliancecplx formation of misfoled protein_Yos9p_Hrd3p_Hrd1p_Usa1p_Der1p
   KLMA_40522_OG_M1_M9_misf_G4 -> KLMA_40522_OG_M1_M9_misf_G5  (endoplasmic reticulum)

9656. KLMA_40522_degradation_misfolding_c
   KLMA 40522 misfolding -> KLMA 40522 subunit  (cytoplasm)

9657. r_KLMA_40522_subunit_degradation
   1196 ATP + 1196 H2O + KLMA 40522 subunit -> 1196 H+ + 1196 ADP + 1196 phosphate + 70 L-glycine + 88 L-serine + 45 L-glutamate + 29 L-glutamine + 58 L-aspartate + 57 L-alanine + 59 L-asparagine + 43 L-arginine + 58 L-threonine + 8 L-cysteine + 10 L-tryptophan + 10 L-methionine + 83 L-leucine + 61 L-valine + 61 L-isoleucine + 63 L-lysine + 26 L-proline + 21 L-histidine + 49 L-phenylalanine + 22 L-tyrosine  (cytoplasm)

9658. KLMA 40522 OG M1 M9 cycle accumulation
   KLMA_40522_OG_M1_M9_misf -> KLMA_40522_OG_M1_M9_misf2  (endoplasmic reticulum)

9659. KLMA 40522 OG M1 M8 GLNG Golgi N linked glycosylation I sec Och1p complex
   2 GDP-alpha-D-mannose[Golgi] + KLMA 40522 OG M1 M8[Golgi] -> 2 GDP[Golgi] + KLMA 40522 OG M1 M8 GNG G1[Golgi]  (Golgi)

9660. KLMA 40522 OG M1 M8 GLNG Golgi N linked glycosylation II sec MPOLI complex
   2 GDP-alpha-D-mannose[Golgi] + KLMA 40522 OG M1 M8 GNG G1[Golgi] -> 2 GDP[Golgi] + KLMA 40522 OG M1 M8 GNG G2[Golgi]  (Golgi)

9661. KLMA 40522 OG M1 M8 GLNG Golgi N linked glycosylation III sec MPoLII complex
   15.6 GDP-alpha-D-mannose[Golgi] + KLMA 40522 OG M1 M8 GNG G2[Golgi] -> 15.6 GDP[Golgi] + KLMA 40522 OG M1 M8 GNG G3[Golgi]  (Golgi)

9662. KLMA 40522 OG M1 M8 GLNG Golgi N linked glycosylation II sec Mnn1p Mnn2p Mnn5p complex
   2 GDP-alpha-D-mannose[Golgi] + KLMA 40522 OG M1 M8 GNG G3[Golgi] -> 2 GDP[Golgi] + KLMA 40522 OG M1 M8 GNG G4[Golgi]  (Golgi)

9663. KLMA 40522 OG M1 M8 GNG G4 GLOG Golgi O linked manosylation I sec Kre2p ktr1p ktr3p complex
   3 GDP-alpha-D-mannose[Golgi] + KLMA 40522 OG M1 M8 GNG G4[Golgi] -> 3 GDP[Golgi] + KLMA 40522 OG M1 M8 GNG G4 GOG G1[Golgi]  (Golgi)

9664. KLMA 40522 OG M1 M8 GNG G4 GLOG Golgi O linked manosylation II sec Mnn1p complex
   2 GDP-alpha-D-mannose[Golgi] + KLMA 40522 OG M1 M8 GNG G4 GOG G1[Golgi] -> 2 GDP[Golgi] + KLMA 40522 OG M1 M8 GNG G4 GOG G2[Golgi]  (Golgi)

9665. KLMA_40522_OG_M1_M8_GNG_G4_GOG_G2 Mature
   KLMA 40522 OG M1 M8 GNG G4 GOG G2[Golgi] -> KLMA 40522 OG M1 M8 GNG G4 GOG G2 mature[Golgi]  (Golgi)

9666. KLMA_40546 folding into n
   KLMA 40546 peptide -> KLMA 40546 folding  (nucleus)

9667. KLMA_40546 Misfolding
   KLMA 40546 folding -> KLMA 40546 misfolding  (nucleus)

9668. KLMA_40546 Misfolding
   KLMA 40546 misfolding -> KLMA 40546 subunit  (nucleus)

9669. KLMA_40555 folding into n
   KLMA 40555 peptide -> KLMA 40555 folding  (nucleus)

9670. KLMA_40555 Misfolding
   KLMA 40555 folding -> KLMA 40555 misfolding  (nucleus)

9671. KLMA_40555 Misfolding
   KLMA 40555 misfolding -> KLMA 40555 subunit  (nucleus)

9672. KLMA_40579 folding into n
   KLMA 40579 peptide -> KLMA 40579 folding  (nucleus)

9673. KLMA_40579 Misfolding
   KLMA 40579 folding -> KLMA 40579 misfolding  (nucleus)

9674. KLMA_40579 Misfolding
   KLMA 40579 misfolding -> KLMA 40579 subunit  (nucleus)

9675. KLMA_40607 folding into n
   KLMA 40607 peptide -> KLMA 40607 folding  (nucleus)

9676. Mach_Ribosome_complex_formation
   KLMA 80365 folding [cytoplasm] + KLMA 80222 folding [cytoplasm] + KLMA 10786 folding [cytoplasm] + KLMA 60438 folding [cytoplasm] + KLMA 40482 folding [cytoplasm] + KLMA 20442 folding [cytoplasm] + KLMA 20742 folding [cytoplasm] + KLMA 70068 folding [cytoplasm] + KLMA 40189 folding [cytoplasm] + KLMA 40415 folding [cytoplasm] + KLMA 20091 folding [cytoplasm] + KLMA 20492 folding [cytoplasm] + KLMA 50210 folding [cytoplasm] + KLMA 40405 folding [cytoplasm] + KLMA 70297 folding [cytoplasm] + KLMA 50262 folding [cytoplasm] + KLMA 60313 folding [cytoplasm] + KLMA 20268 folding [cytoplasm] + KLMA 40577 folding [cytoplasm] + KLMA 40581 folding [cytoplasm] + KLMA 10700 folding [cytoplasm] + KLMA 20356 folding [cytoplasm] + KLMA 50264 folding [cytoplasm] + KLMA 40094 folding [cytoplasm] + KLMA 50008 folding [cytoplasm] + KLMA 50288 folding [cytoplasm] + KLMA 50170 folding [cytoplasm] + KLMA 60069 folding [cytoplasm] + KLMA 20590 folding [cytoplasm] + KLMA 20355 folding [cytoplasm] + KLMA 60491 folding [cytoplasm] + KLMA 10702 folding [cytoplasm] + KLMA 50200 folding [cytoplasm] + KLMA 80096 folding [cytoplasm] + KLMA 60540 folding [cytoplasm] + KLMA 80413 folding [cytoplasm] + KLMA 40443 folding [cytoplasm] + KLMA 20762 folding [cytoplasm] + KLMA 50559 folding [nucleus] + KLMA 30712 folding [cytoplasm] + KLMA 50245 folding [cytoplasm] + KLMA 40607 folding [nucleus] + KLMA 40039 folding [cytoplasm] + KLMA 10083 folding [cytoplasm] + KLMA 60504 folding [cytoplasm] + KLMA 70190 folding [cytoplasm] + KLMA 20783 folding [cytoplasm] + KLMA 70149 folding [cytoplasm] + KLMA 40452 folding [cytoplasm] + KLMA 20053 folding [cytoplasm] + KLMA 30264 folding [cytoplasm] + 2 KLMA 50473 folding [cytoplasm] + KLMA 50474 folding [cytoplasm] + KLMA 20403 folding [cytoplasm] + KLMA 20558 folding [cytoplasm] + KLMA 50194 folding [cytoplasm] + KLMA 40393 folding [cytoplasm] + KLMA 20054 folding [cytoplasm] + KLMA 70155 folding [cytoplasm] + KLMA 20495 folding [cytoplasm] + KLMA 10769 folding [cytoplasm] + KLMA 20318 folding [cytoplasm] + KLMA 40558 folding [cytoplasm] + KLMA 70358 folding [cytoplasm] + KLMA 10376 folding [cytoplasm] + KLMA 60532 folding [cytoplasm] + KLMA 40080 folding [cytoplasm] + KLMA 30066 folding [cytoplasm] + KLMA 10701 folding [cytoplasm] + KLMA 30664 folding [cytoplasm] + KLMA 20339 folding [cytoplasm] + KLMA 70037 folding [cytoplasm] + KLMA 30116 folding [cytoplasm] + KLMA 30115 folding [cytoplasm] -> Mach_Ribosome_complex[c] [cytoplasm]

9677. KLMA_40607 Misfolding
   KLMA 40607 folding -> KLMA 40607 misfolding  (nucleus)

9678. KLMA_40607 Misfolding
   KLMA 40607 misfolding -> KLMA 40607 subunit  (nucleus)

9679. KLMA_40619 folding into n
   KLMA 40619 peptide -> KLMA 40619 folding  (nucleus)

9680. KLMA_40619 Misfolding
   KLMA 40619 folding -> KLMA 40619 misfolding  (nucleus)

9681. KLMA_40619 Misfolding
   KLMA 40619 misfolding -> KLMA 40619 subunit  (nucleus)

9682. KLMA_50045 folding into n
   KLMA 50045 peptide -> KLMA 50045 folding  (nucleus)

9683. KLMA_50045 Misfolding
   KLMA 50045 folding -> KLMA 50045 misfolding  (nucleus)

9684. KLMA_50045 Misfolding
   KLMA 50045 misfolding -> KLMA 50045 subunit  (nucleus)

9685. KLMA_50057 folding into n
   KLMA 50057 peptide -> KLMA 50057 folding  (nucleus)

9686. KLMA_50057 Misfolding
   KLMA 50057 folding -> KLMA 50057 misfolding  (nucleus)

9687. KLMA_50057 Misfolding
   KLMA 50057 misfolding -> KLMA 50057 subunit  (nucleus)

9688. KLMA_50085 folding into n
   KLMA 50085 peptide -> KLMA 50085 folding  (nucleus)

9689. KLMA_50085 Misfolding
   KLMA 50085 folding -> KLMA 50085 misfolding  (nucleus)

9690. KLMA_50085 Misfolding
   KLMA 50085 misfolding -> KLMA 50085 subunit  (nucleus)

9691. KLMA_50119 folding into n
   KLMA 50119 peptide -> KLMA 50119 folding  (nucleus)

9692. KLMA_50119 Misfolding
   KLMA 50119 folding -> KLMA 50119 misfolding  (nucleus)

9693. KLMA_50119 Misfolding
   KLMA 50119 misfolding -> KLMA 50119 subunit  (nucleus)

9694. KLMA_50186 folding into n
   KLMA 50186 peptide -> KLMA 50186 folding  (nucleus)

9695. KLMA_50186 Misfolding
   KLMA 50186 folding -> KLMA 50186 misfolding  (nucleus)

9696. KLMA_50186 Misfolding
   KLMA 50186 misfolding -> KLMA 50186 subunit  (nucleus)

9697. KLMA 50194 M9 ERAD2B
   KLMA_50194_M9_misf -> KLMA_50194_M9_misf_G1  (endoplasmic reticulum)

9698. KLMA 50194 M9 GPImisfoldII
   KLMA_50194_M9_misf_G3 -> KLMA_50194_M9_misf_G4  (endoplasmic reticulum)

9699. KLMA_50194_M9_Survaliancecplx formation of misfoled protein_Yos9p_Hrd3p_Hrd1p_Usa1p_Der1p
   KLMA_50194_M9_misf_G4 -> KLMA_50194_M9_misf_G5  (endoplasmic reticulum)

9700. KLMA_50194_degradation_misfolding_c
   KLMA 50194 misfolding -> KLMA 50194 subunit  (cytoplasm)

9701. r_KLMA_50194_subunit_degradation
   174 ATP + 174 H2O + KLMA 50194 subunit -> 174 H+ + 174 ADP + 174 phosphate + 6 L-glycine + 13 L-serine + 7 L-glutamate + 4 L-glutamine + 7 L-aspartate + 8 L-alanine + 3 L-asparagine + 11 L-arginine + 6 L-threonine + L-methionine + 11 L-leucine + 14 L-valine + 8 L-isoleucine + 18 L-lysine + 6 L-proline + 2 L-histidine + 7 L-phenylalanine + 3 L-tyrosine  (cytoplasm)

9702. KLMA 50194 M9 cycle accumulation
   KLMA_50194_M9_misf -> KLMA_50194_M9_misf2  (endoplasmic reticulum)

9703. KLMA 50194 M8 GLNG Golgi N linked glycosylation I sec Och1p complex
   GDP-alpha-D-mannose[Golgi] + KLMA 50194 M8[Golgi] -> GDP[Golgi] + KLMA 50194 M8 GNG G1[Golgi]  (Golgi)

9704. KLMA 50194 M8 GLNG Golgi N linked glycosylation II sec MPOLI complex
   GDP-alpha-D-mannose[Golgi] + KLMA 50194 M8 GNG G1[Golgi] -> GDP[Golgi] + KLMA 50194 M8 GNG G2[Golgi]  (Golgi)

9705. KLMA 50194 M8 GLNG Golgi N linked glycosylation III sec MPoLII complex
   7.8 GDP-alpha-D-mannose[Golgi] + KLMA 50194 M8 GNG G2[Golgi] -> 7.8 GDP[Golgi] + KLMA 50194 M8 GNG G3[Golgi]  (Golgi)